JB_bin_3_pep (JianfengLiu1/Biohydrogen_GEMs_iMeta): Transport, Inner Membrane
Organism: an organism or community that the file does not name
31 reactions and 15 genes.
The model file names no subsystems; reactions are grouped by the subsystem or pathway that their identifiers have in BiGG, VMH, KEGG or MetaCyc, so a group may be only a fragment of its pathway.

reaction | equation | compartment | EC | gene rule | PMID
2-Acyl-sn-glycero-3-phosphoethanolamine (n-C12:0) transporter via facilitated diffusion (periplasm) | 2-Acyl-sn-glycero-3-phosphoethanolamine (n-C12:0) [periplasm] => 2-Acyl-sn-glycero-3-phosphoethanolamine (n-C12:0) [cytosol] | several | - | - | -
2-Acyl-sn-glycero-3-phosphoethanolamine (n-C16:1) transporter via facilitated diffusion (periplasm) | 2-Acyl-sn-glycero-3-phosphoethanolamine (n-C16:1) [periplasm] => 2-Acyl-sn-glycero-3-phosphoethanolamine (n-C16:1) [cytosol] | several | - | - | -
D-allose transport via ABC system (periplasm) | D-Allose [periplasm] + ATP [cytosol] + H2O [cytosol] => ADP [cytosol] + D-Allose [cytosol] + H+ [cytosol] + Phosphate [cytosol] | several | - | JB_bin_3_GM001389 and JB_bin_3_GM001392 and JB_bin_3_GM001393 | -
Butanol transport via proton symport (periplasm) | Butanol [periplasm] + H+ [periplasm] => Butanol [cytosol] + H+ [cytosol] | several | - | - | -
CO2 transporter via diffusion (periplasm) | CO2 [periplasm] <=> CO2 [cytosol] | several | - | none (spontaneous) | -
Co transport via diffusion (periplasm to cytosol) | Carbon monoxide [periplasm] <=> Carbon monoxide [cytosol] | several | - | none (spontaneous) | -
D-galactose transport via ABC system (periplasm) | ATP [cytosol] + D-Galactose [periplasm] + H2O [cytosol] => ADP [cytosol] + D-Galactose [cytosol] + H+ [cytosol] + Phosphate [cytosol] | several | 3.6.3.17 | (JB_bin_3_GM000450 and JB_bin_3_GM000452) or (JB_bin_3_GM000450 and JB_bin_3_GM000451 and JB_bin_3_GM000452) | -
D-glucose transport via ABC system (periplasm) | ATP [cytosol] + D-Glucose [periplasm] + H2O [cytosol] => ADP [cytosol] + D-Glucose [cytosol] + H+ [cytosol] + Phosphate [cytosol] | several | 3.6.3.17 | (JB_bin_3_GM000450 and JB_bin_3_GM000452) or (JB_bin_3_GM000450 and JB_bin_3_GM000451 and JB_bin_3_GM000452) | -
Glycine betaine transport via proton antiport (periplasm) | Glycine betaine [cytosol] + H+ [periplasm] => Glycine betaine [periplasm] + H+ [cytosol] | several | - | - | -
Glycerol transport via channel (periplasm) | Glycerol [cytosol] <=> Glycerol [periplasm] | several | - | none (spontaneous) | -
H2O transport via diffusion (periplasm) | H2O [periplasm] <=> H2O [cytosol] | several | - | none (spontaneous) | -
Lactose transport via proton aniport (periplasm) | H+ [periplasm] + Lactose [cytosol] => H+ [cytosol] + Lactose [periplasm] | several | - | - | -
L-leucine transport via ABC system (periplasm) | ATP [cytosol] + H2O [cytosol] + L-Leucine [periplasm] => ADP [cytosol] + H+ [cytosol] + L-Leucine [cytosol] + Phosphate [cytosol] | several | - | JB_bin_3_GM000317 | -
Methanol reversible transport via diffusion (periplasm) | Methanol [periplasm] <=> Methanol [cytosol] | several | - | none (spontaneous) | -
Phosphatidylethanolamine transport via ABC system (n-C12:0, periplasm) | ATP [cytosol] + H2O [cytosol] + Phosphatidylethanolamine (didodecanoyl, n-C12:0) [cytosol] => ADP [cytosol] + H+ [cytosol] + Phosphatidylethanolamine (didodecanoyl, n-C12:0) [periplasm] + Phosphate [cytosol] | several | - | JB_bin_3_GM001752 or JB_bin_3_GM002044 | -
Phosphatidylethanolamine transport via ABC system (n-C16:1, periplasm) | ATP [cytosol] + H2O [cytosol] + Phosphatidylethanolamine (dihexadec-9enoyl, n-C16:1) [cytosol] => ADP [cytosol] + H+ [cytosol] + Phosphatidylethanolamine (dihexadec-9enoyl, n-C16:1) [periplasm] + Phosphate [cytosol] | several | - | JB_bin_3_GM001752 or JB_bin_3_GM002044 | -
Phosphatidylglycerol transport via ABC system (n-C12:0, periplasm) | ATP [cytosol] + H2O [cytosol] + Phosphatidylglycerol (didodecanoyl, n-C12:0) [cytosol] => ADP [cytosol] + H+ [cytosol] + Phosphatidylglycerol (didodecanoyl, n-C12:0) [periplasm] + Phosphate [cytosol] | several | - | JB_bin_3_GM001752 or JB_bin_3_GM002044 | -
Phosphatidylglycerol transport via ABC system (n-C16:1, periplasm) | ATP [cytosol] + H2O [cytosol] + Phosphatidylglycerol (dihexadec-9-enoyl, n-C16:1) [cytosol] => ADP [cytosol] + H+ [cytosol] + Phosphatidylglycerol (dihexadec-9-enoyl, n-C16:1) [periplasm] + Phosphate [cytosol] | several | - | JB_bin_3_GM001752 or JB_bin_3_GM002044 | -
Phosphatidylglycerophosphate transport via ABC system (n-C12:0, periplasm) | ATP [cytosol] + H2O [cytosol] + Phosphatidylglycerophosphate (didodecanoyl, n-C12:0) [cytosol] => ADP [cytosol] + H+ [cytosol] + Phosphatidylglycerophosphate (didodecanoyl, n-C12:0) [periplasm] + Phosphate [cytosol] | several | - | JB_bin_3_GM001752 or JB_bin_3_GM002044 | -
Phosphatidylglycerophosphate transport via ABC system (n-C16:1, periplasm) | ATP [cytosol] + H2O [cytosol] + Phosphatidylglycerophosphate (dihexadec-9-enoyl, n-C16:1) [cytosol] => ADP [cytosol] + H+ [cytosol] + Phosphatidylglycerophosphate (dihexadec-9-enoyl, n-C16:1) [periplasm] + Phosphate [cytosol] | several | - | JB_bin_3_GM001752 or JB_bin_3_GM002044 | -
Na+/Propionate symporter (periplasm) | Sodium [periplasm] + Propionate (n-C3:0) [periplasm] => Sodium [cytosol] + Propionate (n-C3:0) [cytosol] | several | - | JB_bin_3_GM001251 | -
Na+/Proline-L symporter (periplasm) | Sodium [periplasm] + L-Proline [periplasm] => Sodium [cytosol] + L-Proline [cytosol] | several | - | JB_bin_3_GM001251 | -
Putrescine transport via ABC system (periplasm) | ATP [cytosol] + H2O [cytosol] + Putrescine [periplasm] => ADP [cytosol] + H+ [cytosol] + Phosphate [cytosol] + Putrescine [cytosol] | several | 3.6.3.31 | JB_bin_3_GM000407 | -
D-ribose transport via ABC system (periplasm) | ATP [cytosol] + H2O [cytosol] + D-Ribose [periplasm] => ADP [cytosol] + H+ [cytosol] + Phosphate [cytosol] + D-Ribose [cytosol] | several | 3.6.3.17 | JB_bin_3_GM000640 or (JB_bin_3_GM001389 and JB_bin_3_GM001392 and JB_bin_3_GM001393) | -
L-threonine transport via ABC system (periplasm) | ATP [cytosol] + H2O [cytosol] + L-Threonine [periplasm] => ADP [cytosol] + H+ [cytosol] + Phosphate [cytosol] + L-Threonine [cytosol] | several | - | JB_bin_3_GM000317 | -
Calcium transport via ABC system (periplasm) | ATP [cytosol] + Calcium [cytosol] + H2O [cytosol] => ADP [cytosol] + Calcium [periplasm] + H+ [cytosol] + Phosphate [cytosol] | several | 3.6.3.8 | - | -
Calcium transport via ABC system (periplasm) | ATP [cytosol] + Calcium [periplasm] + H2O [cytosol] => ADP [cytosol] + Calcium [cytosol] + H+ [cytosol] + Phosphate [cytosol] | several | 3.6.3.8 | JB_bin_3_GM000903 | -
Melibiose transport in via symport (periplasm) | H+ [periplasm] + Melibiose [periplasm] => H+ [cytosol] + Melibiose [cytosol] | several | - | JB_bin_3_GM000071 or JB_bin_3_GM001931 | -
Melibiose transport in via antiport (periplasm) | H+ [periplasm] + Melibiose [cytosol] => H+ [cytosol] + Melibiose [periplasm] | several | - | - | -
L-valine transport via ABC system (periplasm) | ATP [cytosol] + H2O [cytosol] + L-Valine [periplasm] => ADP [cytosol] + H+ [cytosol] + Phosphate [cytosol] + L-Valine [cytosol] | several | - | JB_bin_3_GM000317 | -
L-valine transport out via proton antiport (periplasm) | H+ [periplasm] + L-Valine [cytosol] => H+ [cytosol] + L-Valine [periplasm] | several | - | - | -